One subsystem of CS_bin_20_pep (JianfengLiu1/Biohydrogen_GEMs_iMeta), a genome-scale metabolic model of an organism or community that the file does not name: 4 reactions and 2 genes.
The model file names no subsystems; reactions are grouped by the subsystem or pathway that their identifiers have in BiGG, VMH, KEGG or MetaCyc, so a group may be only a fragment of its pathway.

- ATP + CoA + Hexadecanoate (n-C16:0) -> AMP + Palmitoyl-CoA (n-C16:0CoA) + Diphosphate in the cytosol. Fatty acid  CoA ligase  hexadecanoate (EC 6.2.1.3), encoded by CS_bin_20_GM000825 or CS_bin_20_GM001411.
- ATP + CoA + Hexadecenoate (n-C16:1) -> AMP + Hexadecenoyl-CoA (n-C16:1CoA) + Diphosphate in the cytosol. Fatty acid  CoA ligase  hexadecenoate, encoded by CS_bin_20_GM000825 or CS_bin_20_GM001411.
- ATP + CoA + Octadecanoate (n-C18:0) -> AMP + Diphosphate + Stearoyl-CoA (n-C18:0CoA) in the cytosol. Fatty acid  CoA ligase  octadecanoate (EC 6.2.1.3), no gene assigned.
- ATP + CoA + Octadecenoate (n-C18:1) -> AMP + Octadecenoyl-CoA (n-C18:1CoA) + Diphosphate in the cytosol. Fatty acid  CoA ligase  octadecenoate, encoded by CS_bin_20_GM000825 or CS_bin_20_GM001411.

Subsystem: Fatty acid activation